modelPOA (euba/BacArena): Selenoamino acid metabolism
Organism: Pseudomonas aeruginosa PAO1
5 reactions and 6 genes.

- Thiamin monophosphate + ATP ⇌ ADP + Thiamin diphosphate. ATP:thiamin-phosphate phosphotransferase, encoded by thiL [PA4051].
- tRNA(Phe) + L-Phenylalanine + ATP → Pyrophosphate + AMP + L-Phenylalanyl-tRNA(Phe). Phenylalanyl-tRNA synthetase, encoded by pheS [PA2740] and pheT [PA2739].
- tRNA(Leu) + L-Leucine + ATP → Pyrophosphate + AMP + L-Leucyl-tRNA(Leu). Leucyl-tRNA synthetase, encoded by leuS [PA3987].
- Pseudomonas Lipid A Disaccharide + ATP → H+ + ADP + Pseudomonas aeruginosa Lipid A precursor. Pseudomonas Tetraacyldisaccharide 4'kinase, encoded by lpxK [PA2981].
- But-2-enoyl-[acyl-carrier protein] + NADH + H+ → Butyryl-[acyl-carrier protein] + NAD+. Butyryl-[acyl-carrier protein]:malonyl-CoA C-acyltransferase(decarboxylating, oxoacyl- and enoyl-reducing and thioester-hydrolysing), encoded by fabI [PA1806].